One subsystem of Lactobacillus plantarum strain Zhang-LL (Tjmoutinho/Lactobacillus), a genome-scale metabolic model of Lactiplantibacillus plantarum: 6 reactions and 4 genes.
The model file names no subsystems; reactions are grouped by the subsystem or pathway that their identifiers have in BiGG, VMH, KEGG or MetaCyc, so a group may be only a fragment of its pathway.

1. chenodeoxycholoyltaurine amidohydrolase, EC 3.5.1.24, 3.5.1.74
   H2O + Taurochenodeoxycholate <=> Taurine + Chenodiol  (cytosol)
   Genes: 1590_._185_._peg_._1598

2. Taurocholate amidohydrolase, EC 3.5.1.24
   H2O + Taurocholate <=> Taurine + Cholate  (cytosol)
   Genes: 1590_._185_._peg_._1598

3. Glycocholate amidohydrolase, EC 3.5.1.24
   H2O + Glycocholate <=> Glycine + Cholate  (cytosol)
   Genes: 1590_._185_._peg_._1598

4. Glycochenodeoxycholate amidohydrolase, EC 3.5.1.24
   H2O + Glycochenodeoxycholate <=> Glycine + Chenodiol  (cytosol)
   Genes: 1590_._185_._peg_._1598

5. 3alpha,7alpha,12alpha-trihydroxy-5beta-cholanoyl-CoA:propanoyl-CoA C-acyltransferase, EC 2.3.1.176
   Propionyl-CoA + Choloyl-CoA <=> CoA + 3alpha,7alpha,12alpha-Trihydroxy-5beta-24-oxocholestanoyl-CoA  (cytosol)
   Genes: 1590_._185_._peg_._1551 or 1590_._185_._peg_._2259 or 1590_._185_._peg_._2347

6. Propanoyl-CoA:acetyl-CoA C-acyltransferase, EC 2.3.1.176
   Propionyl-CoA + Chenodeoxycholoyl-CoA <=> CoA + 3alpha,7alpha-Dihydroxy-5beta-24-oxocholestanoyl-CoA  (cytosol)
   Genes: 1590_._185_._peg_._1551 or 1590_._185_._peg_._2259 or 1590_._185_._peg_._2347

Subsystem: Primary bile acid biosynthesis